agita_genomic (mishakula-group/Dechloromonas_agitata_GSM): arachidonate metabolites biosynthesis
Organism: an organism or community that the file does not name
25 reactions and 1 gene.

1. Phosphatidylcholine 2-acylhydrolase (rxn05965_c0), EC 3.1.1.4
   H2O-c0 + Lecithin-c0 ⇌ H+-c0 + Carboxylic acid-c0 + 2-Lysolecithin  (cytosol)
   Genes: NZ_KI912532_1_2505450_2504419

2. Plasmenylethanolamine 2-acylhydrolase (rxn07256_c0), EC 3.1.1.4
   H2O-c0 + Plasmenylethanolamine ⇌ H+-c0 + Carboxylic acid-c0 + 1-Alkenylglycerophosphoethanolamine  (cytosol)
   Genes: NZ_KI912532_1_2505450_2504419

3. Plasmanylcholine 2-acylhydrolase (PLA2), EC 3.1.1.4
   H2O-c0 + 1-Radyl-2-acyl-sn-glycero-3-phosphocholine ⇌ H+-c0 + Carboxylic acid-c0 + 1-Alkyl-sn-glycero-3-phosphocholine-c0  (cytosol)
   Genes: NZ_KI912532_1_2505450_2504419

4. Plasmenylcholine 2-acylhydrolase (rxn11977_c0), EC 3.1.1.4
   H2O-c0 + Plasmenylcholine ⇌ H+-c0 + Carboxylic acid-c0 + 1-Alkenylglycerophosphocholine  (cytosol)
   Genes: NZ_KI912532_1_2505450_2504419

5. Plasmenylcholine 2-acylhydrolase (rxn06312_c0), EC 3.1.1.4
   H2O-c0 + Plasmenylcholine ⇌ H+-c0 + Alkanate + 1-Alkenylglycerophosphocholine  (cytosol)
   Genes: NZ_KI912532_1_2505450_2504419

6. Phospholipase A2 (phosphatidate, n-C12:0) (periplasm) (rxn09144_c0), EC 3.1.1.4
   H2O-c0 + 1,2-didodecanoyl-sn-glycerol 3-phosphate-c0 → 2 H+-c0 + ddca + 1-dodecanoyl-sn-glycerol 3-phosphate-c0  (cytosol)
   Genes: NZ_KI912532_1_2505450_2504419

7. Phospholipase A2 (phosphatidate, n-C14:0) (periplasm) (rxn09145_c0), EC 3.1.1.4
   H2O-c0 + 1,2-ditetradecanoyl-sn-glycerol 3-phosphate-c0 → 2 H+-c0 + Myristic acid + 1-tetradecanoyl-sn-glycerol 3-phosphate-c0  (cytosol)
   Genes: NZ_KI912532_1_2505450_2504419

8. Phospholipase A2 (phosphatidate, n-C14:1) (periplasm) (rxn09146_c0), EC 3.1.1.4
   H2O-c0 + 1,2-ditetradec-7-enoyl-sn-glycerol 3-phosphate-c0 → H+-c0 + tetradecenoate + 1-tetradec-7-enoyl-sn-glycerol 3-phosphate-c0  (cytosol)
   Genes: NZ_KI912532_1_2505450_2504419

9. Phospholipase A2 (phosphatidate, n-C16:0) (periplasm) (rxn09147_c0), EC 3.1.1.4
   H2O-c0 + 1,2-dihexadecanoyl-sn-glycerol 3-phosphate-c0 → H+-c0 + Palmitate-c0 + 1-hexadecanoyl-sn-glycerol 3-phosphate-c0  (cytosol)
   Genes: NZ_KI912532_1_2505450_2504419

10. Phospholipase A2 (phosphatidate, n-C16:1) (periplasm) (rxn09148_c0), EC 3.1.1.4
   H2O-c0 + 1,2-dihexadec-9-enoyl-sn-glycerol 3-phosphate-c0 → H+-c0 + hexadecenoate + 1-hexadec-9-enoyl-sn-glycerol 3-phosphate-c0  (cytosol)
   Genes: NZ_KI912532_1_2505450_2504419

11. Phospholipase A2 (phosphatidate, n-C18:0) (periplasm) (rxn09149_c0), EC 3.1.1.4
   H2O-c0 + 1,2-dioctadecanoyl-sn-glycerol 3-phosphate-c0 → 2 H+-c0 + ocdca-c0 + 1-octadecanoyl-sn-glycerol 3-phosphate-c0  (cytosol)
   Genes: NZ_KI912532_1_2505450_2504419

12. Phospholipase A2 (phosphatidate, n-C18:1) (periplasm) (rxn09150_c0), EC 3.1.1.4
   H2O-c0 + 1,2-dioctadec-11-enoyl-sn-glycerol 3-phosphate-c0 → H+-c0 + octadecenoate + 1-octadec-11-enoyl-sn-glycerol 3-phosphate-c0  (cytosol)
   Genes: NZ_KI912532_1_2505450_2504419

13. Phospholipase A2 (phosphatidylethanolamine, n-C12:0) (periplasm) (rxn09151_c0), EC 3.1.1.4
   H2O-c0 + phosphatidylethanolamine didodecanoyl → H+-c0 + ddca + 1-Acyl-sn-glycero-3-phosphoethanolamine dodecanoyl  (cytosol)
   Genes: NZ_KI912532_1_2505450_2504419

14. Phospholipase A2 (phosphatidylethanolamine, n-C14:0) (periplasm) (rxn09152_c0), EC 3.1.1.4
   H2O-c0 + phosphatidylethanolamine ditetradecanoyl → H+-c0 + Myristic acid + 1-Acyl-sn-glycero-3-phosphoethanolamine tetradecanoyl  (cytosol)
   Genes: NZ_KI912532_1_2505450_2504419

15. Phospholipase A2 (phosphatidylethanolamine, n-C14:1) (periplasm) (rxn09153_c0), EC 3.1.1.4
   H2O-c0 + phosphatidylethanolamine ditetradec-7-enoyl → H+-c0 + tetradecenoate + 1-Acyl-sn-glycero-3-phosphoethanolamine tetradec-7-enoyl  (cytosol)
   Genes: NZ_KI912532_1_2505450_2504419

16. Phospholipase A2 (phosphatidylethanolamine, n-C16:0) (periplasm) (rxn09154_c0), EC 3.1.1.4
   H2O-c0 + phosphatidylethanolamine dihexadecanoyl-c0 → H+-c0 + Palmitate-c0 + 1-Acyl-sn-glycero-3-phosphoethanolamine hexadecanoyl  (cytosol)
   Genes: NZ_KI912532_1_2505450_2504419

17. Phospholipase A2 (phosphatidylethanolamine, n-C16:1) (periplasm) (rxn09155_c0), EC 3.1.1.4
   H2O-c0 + phosphatidylethanolamine dihexadec-9enoyl → H+-c0 + hexadecenoate + 1-Acyl-sn-glycero-3-phosphoethanolamine hexadec-9-enoyl  (cytosol)
   Genes: NZ_KI912532_1_2505450_2504419

18. Phospholipase A2 (phosphatidylethanolamine, n-C18:1) (periplasm) (rxn09157_c0), EC 3.1.1.4
   H2O-c0 + phosphatidylethanolamine dioctadec-11-enoyl → H+-c0 + octadecenoate + L-2-Lysophosphatidylethanolamine  (cytosol)
   Genes: NZ_KI912532_1_2505450_2504419

19. Phospholipase A2 (phosphatidylglycerol, n-C12:0) (periplasm) (rxn09158_c0), EC 3.1.1.4
   H2O-c0 + Phosphatidylglycerol didodecanoyl → H+-c0 + ddca + 1-Acyl-sn-glycero-3-phosphoglycerol dodecanoyl  (cytosol)
   Genes: NZ_KI912532_1_2505450_2504419

20. Phospholipase A2 (phosphatidylglycerol, n-C14:0) (periplasm) (rxn09159_c0), EC 3.1.1.4
   H2O-c0 + Phosphatidylglycerol ditetradecanoyl → H+-c0 + Myristic acid + 1-Acyl-sn-glycero-3-phosphoglycerol tetradecanoyl  (cytosol)
   Genes: NZ_KI912532_1_2505450_2504419

21. Phospholipase A2 (phosphatidylglycerol, n-C14:1) (periplasm) (rxn09160_c0), EC 3.1.1.4
   H2O-c0 + Phosphatidylglycerol ditetradec-7-enoyl → H+-c0 + tetradecenoate + 1-Acyl-sn-glycero-3-phosphoglycerol tetradec-7-enoyl  (cytosol)
   Genes: NZ_KI912532_1_2505450_2504419

22. Phospholipase A2 (phosphatidylglycerol, n-C16:0) (periplasm) (rxn09161_c0), EC 3.1.1.4
   H2O-c0 + Phosphatidylglycerol dihexadecanoyl-c0 → H+-c0 + Palmitate-c0 + 1-Acyl-sn-glycero-3-phosphoglycerol hexadecanoyl  (cytosol)
   Genes: NZ_KI912532_1_2505450_2504419

23. Phospholipase A2 (phosphatidylglycerol, n-C16:1) (periplasm) (rxn09162_c0), EC 3.1.1.4
   H2O-c0 + Phosphatidylglycerol dihexadec-9-enoyl-c0 → H+-c0 + hexadecenoate + 1-Acyl-sn-glycero-3-phosphoglycerol hexadec-9-enoyl  (cytosol)
   Genes: NZ_KI912532_1_2505450_2504419

24. Phospholipase A2 (phosphatidylglycerol, n-C18:0) (periplasm) (rxn09163_c0), EC 3.1.1.4
   H2O-c0 + Phosphatidylglycerol dioctadecanoyl-c0 → H+-c0 + ocdca-c0 + 1-Acyl-sn-glycero-3-phosphoglycerol octadecanoyl  (cytosol)
   Genes: NZ_KI912532_1_2505450_2504419

25. Phospholipase A2 (phosphatidylglycerol, n-C18:1) (periplasm) (rxn09164_c0), EC 3.1.1.4
   H2O-c0 + Phosphatidylglycerol dioctadec-11-enoyl → H+-c0 + octadecenoate + 1-Acyl-sn-glycero-3-phosphoglycerol octadec-11-enoyl  (cytosol)
   Genes: NZ_KI912532_1_2505450_2504419